One subsystem of scoGEM_before_transporter_addition (Sco-GEM), a genome-scale metabolic model of Streptomyces coelicolor A3(2): 8 reactions and 6 genes.
The model file names no subsystems; reactions are grouped by the subsystem or pathway that their identifiers have in BiGG, VMH, KEGG or MetaCyc, so a group may be only a fragment of its pathway.

1. L-arabinolactonase, EC 3.1.1.15
   L-arabinono-1,4-lactone + H2O => L-arabinonate + H+  (cytoplasm)
   Genes: SCO2439
   KEGG R02526

2. L-arabinonate dehydratase;L-arabonate dehydratase, EC 4.2.1.25
   L-arabinonate => 2-dehydro-3-deoxy-L-arabinonate + H2O  (cytoplasm)
   Genes: SCO2401
   KEGG R02522

3. L-galactose dehydrogenase, EC 1.1.1.316
   L-Galactopyranose + NAD+ => L-galactono-1,4-lactone + H+ + NADH  (cytoplasm)
   Genes: SCO0349
   KEGG R07675

4. L-gulono-gamma-lactone oxidase;gulonolactone (L-) oxidase
   L-gulono-1,4-lactone + O2 => Hydrogen peroxide + L-xylo-hex-3-ulono-1,4-lactone  (cytoplasm)
   Genes: SCO5857
   KEGG R03184

5. RXN-8784
   L-xylo-hex-3-ulono-1,4-lactone => L-ascorbate + H+  (cytoplasm)
   Genes: SCO5857
   KEGG R00647

6. L-ascorbate oxidase (cytochrome)
   L-ascorbate + 2 Ferricytochrome c => L-dehydro-ascorbate + 2 Ferrocytochrome c + H+  (cytoplasm)
   KEGG R07679

7. D-glucarate hydro-lyase, EC 4.2.1.40
   D-Glucarate => 2-Dehydro-3-deoxy-D-glucarate + H2O  (cytoplasm)
   Genes: SCO2542 or SCO7570
   KEGG R08056

8. gluconolactonase, EC 3.1.1.17
   L-gulono-1,4-lactone + H2O => L-gulonate + H+  (cytoplasm)
   Genes: SCO2439
   KEGG R02933

Genes: SCO2401, SCO2439, SCO5857, SCO0349, SCO2542, SCO7570

Subsystem: Ascorbate and aldarate metabolism